Organism: Homo sapiens
Category: Metabolic

Description:
A triglyceride (TG, triacylglycerol, TAG, or triacylglyceride) is an ester derived from glycerol and three fatty acids. Triglycerides are the main constituents of body fat in humans and other animals, as well as vegetable fat. They are also present in the blood to enable the bidirectional transference of adipose fat and blood glucose from the liver, and are a major component of human skin oils. (Wikipedia) De novo biosynthesis of triglycerides is also known as the phosphatidic acid pathway, and it is mainly associated with the liver and adipose tissue. All membrane-localized enzymes are coloured dark green in the image. First, dihydroxyacetone phosphate (or glycerone phosphate) from glycolysis is used by the cytosolic enzyme glycerol-3-phosphate dehydrogenase [NAD(+)] to synthesize sn-glycerol 3-phosphate. Second, the mitochondrial outer membrane enzyme glycerol-3-phosphate acyltransferase esterifies an acyl-group to the sn-1 position of sn-glycerol 3-phosphate to form 1-acyl-sn-glycerol 3-phosphate (lysophosphatidic acid or LPA). The next three steps are localized to the endoplasmic reticulum membrane. The enzyme 1-acyl-sn-glycerol-3-phosphate acyltransferase converts LPA into phosphatidic acid (1,2-diacyl-sn-glycerol 3-phosphate) by esterifying an acyl-group to the sn-2 position of the glycerol backbone. Next, magnesium-dependent phosphatidate phosphatase catalyzes the conversion of phosphatidic acid into diacylglycerol. Last, the enzyme diacylglycerol O-acyltransferase synthesizes triacylglycerol from diacylglycerol and a fatty acyl-CoA.

Reactions:
1. NADH + Dihydroxyacetone phosphate + Hydrogen Ion => NAD + Glycerol 3-phosphate; catalysed by Glycerol-3-phosphate dehydrogenase [NAD(+)], cytoplasmic (GPD1)
2. Heneicosanoyl-CoA + Glycerol 3-phosphate => Coenzyme A + LPA(21:0/0:0); catalysed by Glycerol-3-phosphate acyltransferase 1, mitochondrial (GPAM)
3. Isoheneicosanoyl-CoA + LPA(21:0/0:0) => Coenzyme A + PA(21:0/i-21:0); catalysed by 1-acyl-sn-glycerol-3-phosphate acyltransferase alpha (AGPAT1)
4. PA(21:0/i-21:0) + Water => DG(21:0/i-21:0/0:0) + Phosphate; catalysed by Phosphatidate phosphatase LPIN1 (LPIN1)
5. DG(21:0/i-21:0/0:0) + Isononadecanoyl-CoA => Coenzyme A + TG(21:0/i-21:0/i-19:0); catalysed by Diacylglycerol O-acyltransferase 1 (DGAT1)

Linked pathways:
Glycolysis via Dihydroxyacetone phosphate

Proteins:
Glycerol-3-phosphate acyltransferase 1, mitochondrial (GPAM, Q9HCL2); Glycerol-3-phosphate dehydrogenase [NAD(+)], cytoplasmic (GPD1, P21695); 1-acyl-sn-glycerol-3-phosphate acyltransferase alpha (AGPAT1, Q99943); Diacylglycerol O-acyltransferase 1 (DGAT1, O75907); Phosphatidate phosphatase LPIN1 (LPIN1, Q14693)

Metabolites:
Coenzyme A; DG(21:0/i-21:0/0:0); Dihydroxyacetone phosphate; Glycerol 3-phosphate; Heneicosanoyl-CoA; Hydrogen Ion; Isoheneicosanoyl-CoA; Isononadecanoyl-CoA; LPA(21:0/0:0); NAD; NADH; PA(21:0/i-21:0); Phosphate; TG(21:0/i-21:0/i-19:0); Water

References:
PMID 18238778, PMID 21873652, PMID 16214399, PMID 8944226, PMID 24549054, PMID 7772607, PMID 14702039, PMID 17974005

Pathway: De Novo Triacylglycerol Biosynthesis TG(21:0/i-21:0/i-19:0) (SMP0035948, PW036850)